AGORA2 Enterococcus faecium 7430166 3: Glycolysis/gluconeogenesis
Organism: Enterococcus faecium 7430166 3
29 reactions and 37 genes.

reaction | equation | compartment | EC | gene rule | PMID
6-phospho-beta-glucosidase | Water + Salicin 6-phosphate -> 2-(Hydroxymethyl)phenol + D-Glucose 6-phosphate | cytosol | 3.2.1.86 | SEO_RS12620 or SEO_RS06695 or SEO_RS12615 | -
alpha-D-Glucose 6-phosphate ketol-isomerase | D-Glucose 6-phosphate <-> beta-D-glucose 6-phosphate | cytosol | 5.3.1.9 | SEO_RS08480 | -
beta-D-Glucose 6-phosphate ketol-isomerase | beta-D-glucose 6-phosphate <-> D-Fructose 6-phosphate | cytosol | 5.3.1.9 | SEO_RS08480 | -
Phosphofructokinase | ATP + D-Fructose 6-phosphate -> ADP + D-Fructose 1,6-bisphosphate + proton | cytosol | 2.7.1.11 | 1157424.3.1041_22.peg | -
Fructose-Bisphosphate Aldolase | D-Fructose 1,6-bisphosphate <-> Dihydroxyacetone phosphate + Glyceraldehyde 3-phosphate | cytosol | 4.1.2.13 | 1157424.3.2404_4.peg or 1157424.3.340_5.peg or 1157424.3.822_5.peg | -
Triose-Phosphate Isomerase | Dihydroxyacetone phosphate <-> Glyceraldehyde 3-phosphate | cytosol | 5.3.1.1 | 1157424.3.2013_45.peg | -
Glyceraldehyde-3-Phosphate Dehydrogenase | Glyceraldehyde 3-phosphate + Nicotinamide adenine dinucleotide + hydrogenphosphate <-> 3-Phospho-D-glyceroyl phosphate + proton + Nicotinamide adenine dinucleotide - reduced | cytosol | 1.2.1.12, 1.2.1.59 | 1157424.3.1551_11.peg or 1157424.3.2015_11.peg | -
Phosphoglycerate Kinase | 3-Phospho-D-glycerate + ATP <-> 3-Phospho-D-glyceroyl phosphate + ADP | cytosol | 2.7.2.3 | 1157424.3.2014_30.peg | -
Fructose-Bisphosphatase | D-Fructose 1,6-bisphosphate + Water -> D-Fructose 6-phosphate + hydrogenphosphate | cytosol | 3.1.3.11 | 1157424.3.2044_9.peg | -
Glucose-6-Phosphate Isomerase | D-Glucose 6-phosphate <-> D-Fructose 6-phosphate | cytosol | 5.3.1.9 | 1157424.3.1062_27.peg | -
phosphoglucomutase | beta D-Glucose 1-phosphate <-> beta-D-glucose 6-phosphate | cytosol | 5.4.2.2 | SEO_RS15490 or SEO_RS13605 or SEO_RS05080 or SEO_RS07175 | -
Phosphoglucomutase | D-Glucose 1-phosphate <-> D-Glucose 6-phosphate | cytosol | 5.4.2.2, 5.4.2.5, 5.4.2.8 | SEO_RS12605 | -
Salicin 6 phosphate glucohydrolase | Water + Salicin 6-phosphate -> 2-(Hydroxymethyl)phenol + beta-D-glucose 6-phosphate | cytosol | 3.2.1.86 | SEO_RS12615 or SEO_RS06695 or SEO_RS12620 | -
Arbutin 6-phosphate glucohydrolase | Arbutin 6-phosphate + Water -> D-Glucose 6-phosphate + Hydroquinone | cytosol | 3.2.1.86 | SEO_RS12615 or SEO_RS12620 or SEO_RS06695 | -
Arbutin 6-phosphate glucohydrolase | Arbutin 6-phosphate + Water -> beta-D-glucose 6-phosphate + Hydroquinone | cytosol | 3.2.1.86 | SEO_RS06695 or SEO_RS12620 or SEO_RS12615 | -
Acetyl Coenzyme A Synthetase | Acetate + ATP + Coenzyme A -> Acetyl-CoA + AMP + Diphosphate | cytosol | 6.2.1.1 | - | -
pyruvate dehydrogenase (dihydrolipoamide) reversible | S-Acetyldihydrolipoamide + Coenzyme A <-> Acetyl-CoA + dihydrolipoamide | cytosol | 2.3.1.12 | SEO_RS11075 | -
pyruvate dehydrogenase (dihydrolipoamide dehydrogenase) | dihydrolipoamide + Nicotinamide adenine dinucleotide -> proton + lipoamide + Nicotinamide adenine dinucleotide - reduced | cytosol | 1.8.1.4 | SEO_RS11070 or SEO_RS14090 | -
alcohol dehydrogenase (ethanol) | Ethanol + Nicotinamide adenine dinucleotide <-> Acetaldehyde + proton + Nicotinamide adenine dinucleotide - reduced | cytosol | 1.1.1.1, 1.1.1.71 | SEO_RS04275 | -
6-phospho-beta-glucosidase | 6-Phospho-beta-D-glucosyl-(1,4)-D-glucose + Water -> D-Glucose 6-phosphate + D-glucose | cytosol | 3.2.1.86 | SEO_RS12620 or SEO_RS06695 or SEO_RS12615 | -
aldose 1-epimerase (glucose), reversible | beta D-glucose <-> D-glucose | cytosol | 5.1.3.3 | SEO_RS14195 or SEO_RS05230 or SEO_RS05075 | -
Hexokinase (D-Glucose:ATP) | ATP + D-glucose -> ADP + D-Glucose 6-phosphate + proton | cytosol | 2.7.1.1, 2.7.1.2 | SEO_RS08830 | -
Enolase | D-Glycerate 2-phosphate <-> Water + Phosphoenolpyruvate | cytosol | 4.2.1.11 | 1157424.3.2012_3.peg | -
Pyruvate Kinase | ADP + proton + Phosphoenolpyruvate -> ATP + Pyruvate | cytosol | 2.7.1.40 | 1157424.3.1042_36.peg | -
L-Lactate Dehydrogenase | L-lactate + Nicotinamide adenine dinucleotide <-> proton + Nicotinamide adenine dinucleotide - reduced + Pyruvate | cytosol | 1.1.1.27 | SEO_RS10355 or SEO_RS15015 | -
fructose-1-phosphate kinase | ATP + D-Fructose 1-phosphate -> ADP + D-Fructose 1,6-bisphosphate + proton | cytosol | 2.7.1.56 | (SEO_RS12450 or SEO_RS09260) and SEO_RS12450 | -
ATPD-glucose 6-phosphotransferase | ATP + beta D-glucose -> ADP + beta-D-glucose 6-phosphate + proton | cytosol | 2.7.1.1 | SEO_RS08830 | -
Phosphofructokinase | ATP + D-Tagatose 6-phosphate -> ADP + proton + D-Tagatose 1,6-biphosphate | cytosol | 2.7.1.11 | (SEO_RS12450 and (SEO_RS09260 or SEO_RS12450)) or SEO_RS08360 | -
Phosphoglycerate Mutase | D-Glycerate 2-phosphate <-> 3-Phospho-D-glycerate | cytosol | 5.4.2.1, 5.4.2.11, 5.4.2.12 | 1157424.3.1265_33.peg or 1157424.3.2134_33.peg or 1157424.3.58_33.peg | -

Genes: SEO_RS12620, SEO_RS06695, SEO_RS12615, SEO_RS04275, 1157424.3.2012_3.peg, 1157424.3.2404_4.peg, 1157424.3.340_5.peg, 1157424.3.822_5.peg, 1157424.3.2044_9.peg, SEO_RS12450, SEO_RS09260, SEO_RS08480, SEO_RS14195, SEO_RS05230, SEO_RS05075, 1157424.3.1551_11.peg, 1157424.3.2015_11.peg, SEO_RS08830, SEO_RS10355, SEO_RS15015, SEO_RS11075, SEO_RS11070, SEO_RS14090, 1157424.3.1041_22.peg, SEO_RS08360, 1157424.3.1062_27.peg, 1157424.3.2014_30.peg, 1157424.3.1265_33.peg, 1157424.3.2134_33.peg, 1157424.3.58_33.peg, SEO_RS12605, SEO_RS15490, SEO_RS13605, SEO_RS05080, SEO_RS07175, 1157424.3.1042_36.peg, 1157424.3.2013_45.peg